Glycolysis / Gluconeogenesis - Buchnera aphidicola Bp (Baizongia pistaciae)
KEGG pathway bab00010
Organism: Buchnera aphidicola Bp (Baizongia pistaciae) (Prokaryotes > Bacteria > Enterobacteria > Buchnera)
Genes are placed on KEGG's reference pathway by orthology. The organism may not use every step.
Class: Metabolism > Carbohydrate metabolism

[Glycolysis, core module involving three-carbon compounds (module M00002, complete in this genome)]
1. Glycerone phosphate <=> D-Glyceraldehyde 3-phosphate. D-Glyceraldehyde 3-phosphate <=> Glycerone phosphate (R01015, EC 5.3.1.1). Catalysed by triosephosphate isomerase (TIM): tpiA (bbp_285).
2. D-Glyceraldehyde 3-phosphate <=> 3-Phospho-D-glyceroyl phosphate. D-Glyceraldehyde 3-phosphate + Orthophosphate + NAD+ <=> 3-Phospho-D-glyceroyl phosphate + NADH + H+ (R01061, EC 1.2.1.12). Catalysed by glyceraldehyde 3-phosphate dehydrogenase (phosphorylating): gapA (bbp_276).
3. 3-Phospho-D-glyceroyl phosphate <=> 3-Phospho-D-glycerate. ATP + 3-Phospho-D-glycerate <=> ADP + 3-Phospho-D-glyceroyl phosphate (R01512, EC 2.7.2.3). Catalysed by phosphoglycerate kinase: pgk (bbp_400).
4. 3-Phospho-D-glycerate <=> 2-Phospho-D-glycerate. 2-Phospho-D-glycerate <=> 3-Phospho-D-glycerate (R01518, EC 5.4.2.11). Catalysed by 2,3-bisphosphoglycerate-dependent phosphoglycerate mutase: gpmA (bbp_283).
5. 2-Phospho-D-glycerate <=> Phosphoenolpyruvate. 2-Phospho-D-glycerate <=> Phosphoenolpyruvate + H2O (R00658, EC 4.2.1.11). Catalysed by enolase 1/2/3: eno (bbp_377).
6. Phosphoenolpyruvate => Pyruvate. ATP + Pyruvate <=> ADP + Phosphoenolpyruvate (R00200, EC 2.7.1.40). Catalysed by pyruvate kinase: pykA (bbp_297).

[Pyruvate oxidation, pyruvate => acetyl-CoA (module M00307, complete in this genome)]
1. Pyruvate + Thiamin diphosphate => 2-(alpha-Hydroxyethyl)thiamine diphosphate. Pyruvate + Thiamin diphosphate <=> 2-(alpha-Hydroxyethyl)thiamine diphosphate + CO2 (R00014, EC 1.2.4.1). Catalysed by pyruvate dehydrogenase E1 component: aceE (bbp_189).
2. 2-(alpha-Hydroxyethyl)thiamine diphosphate + Enzyme N6-(lipoyl)lysine <=> [Dihydrolipoyllysine-residue acetyltransferase] S-acetyldihydrolipoyllysine + Thiamin diphosphate (R03270, EC 1.2.4.1). Catalysed by pyruvate dehydrogenase E1 component: aceE.
3. [Dihydrolipoyllysine-residue acetyltransferase] S-acetyldihydrolipoyllysine <=> Acetyl-CoA + Enzyme N6-(dihydrolipoyl)lysine. Acetyl-CoA + Enzyme N6-(dihydrolipoyl)lysine <=> CoA + [Dihydrolipoyllysine-residue acetyltransferase] S-acetyldihydrolipoyllysine (R02569, EC 2.3.1.12). Catalysed by pyruvate dehydrogenase E2 component (dihydrolipoyllysine-residue acetyltransferase): aceF (bbp_190).
* Alternative to steps 1-3: Pyruvate => Acetyl-CoA. Pyruvate + CoA + NAD+ <=> Acetyl-CoA + CO2 + NADH + H+ (R00209, EC 1.2.1.104). Catalysed by pyruvate dehydrogenase E1 component: aceE; dihydrolipoyl dehydrogenase: lpdA (bbp_191); pyruvate dehydrogenase E2 component (dihydrolipoyllysine-residue acetyltransferase): aceF.
4. Enzyme N6-(dihydrolipoyl)lysine <=> Enzyme N6-(lipoyl)lysine. Enzyme N6-(dihydrolipoyl)lysine + NAD+ <=> Enzyme N6-(lipoyl)lysine + NADH + H+ (R07618, EC 1.8.1.4). Catalysed by dihydrolipoyl dehydrogenase: lpdA.

[Glycolysis (Embden-Meyerhof pathway), glucose => pyruvate (module M00001, partly present)]
1. alpha-D-Glucose => alpha-D-Glucose 6-phosphate. Reaction R01786 or R02189 or R09085. No gene is listed for this step.
2. alpha-D-Glucose 6-phosphate <=> D-Fructose 6-phosphate (R13199, EC 5.3.1.9). Catalysed by glucose-6-phosphate isomerase: pgi (bbp_518).
3. D-Fructose 6-phosphate => D-Fructose 1,6-bisphosphate. ATP + D-Fructose 6-phosphate <=> ADP + D-Fructose 1,6-bisphosphate (R00756, EC 2.7.1.11). Catalysed by 6-phosphofructokinase 1: pfkA (bbp_284).
4. D-Fructose 1,6-bisphosphate <=> Glycerone phosphate + D-Glyceraldehyde 3-phosphate (R01068, EC 4.1.2.13). Catalysed by fructose-bisphosphate aldolase, class II: fba (bbp_401).
5. Glycerone phosphate <=> D-Glyceraldehyde 3-phosphate. Reaction R01015 (tpiA), as in step 1 of module M00002.
6. D-Glyceraldehyde 3-phosphate <=> 3-Phospho-D-glyceroyl phosphate. Reaction R01061 (gapA), as in step 2 of module M00002.
7. 3-Phospho-D-glyceroyl phosphate <=> 3-Phospho-D-glycerate. Reaction R01512 (pgk), as in step 3 of module M00002.
8. 3-Phospho-D-glycerate <=> 2-Phospho-D-glycerate. Reaction R01518 (gpmA), as in step 4 of module M00002.
9. 2-Phospho-D-glycerate <=> Phosphoenolpyruvate. Reaction R00658 (eno), as in step 5 of module M00002.
10. Phosphoenolpyruvate => Pyruvate. Reaction R00200 (pykA), as in step 6 of module M00002.

[Further reactions]
* alpha-D-Glucose 6-phosphate <=> beta-D-Glucose 6-phosphate (R02739, EC 5.3.1.9). Catalysed by glucose-6-phosphate isomerase: pgi.
* alpha-D-Glucose 6-phosphate <=> beta-D-Fructose 6-phosphate (R02740, EC 5.3.1.9). Catalysed by glucose-6-phosphate isomerase: pgi.
* D-Glucose => alpha-D-Glucose 6-phosphate. Protein N(pi)-phospho-L-histidine + D-Glucose <=> Protein histidine + alpha-D-Glucose 6-phosphate (R02738, EC 2.7.1.199). Catalysed by sugar PTS system EIIA component: crr (bbp_059); glucose PTS system EIICB or EIICBA component: ptsG (bbp_326).
* Salicin => Salicin 6-phosphate. Protein N(pi)-phospho-L-histidine + Salicin <=> Protein histidine + Salicin 6-phosphate (R04394, EC 2.7.1.-). Catalysed by sugar PTS system EIIA component: crr.
* Arbutin => Arbutin 6-phosphate. Protein N(pi)-phospho-L-histidine + Arbutin <=> Protein histidine + Arbutin 6-phosphate (R05132, EC 2.7.1.-). Catalysed by sugar PTS system EIIA component: crr.

[Modules complete in this genome]
* Glycolysis, core module involving three-carbon compounds (M00002)
* Pyruvate oxidation, pyruvate => acetyl-CoA (M00307)
